A KEGG organism pathway
Organism: Acinetobacter lactucae (Prokaryotes > Bacteria > other Gammaproteobacteria > Acinetobacter)
The steps and any description are KEGG's general ones. This genome's genes are matched to them by orthology.

Reaction sequence 1:
(1) Catechol => cis,cis-Muconate. Catechol + Oxygen <=> cis,cis-Muconate (R00817, EC 1.13.11.1). Catalysed by catechol 1,2-dioxygenase: OTEC02_08250.
(2) cis,cis-Muconate <=> (S)-5-Oxo-2,5-dihydrofuran-2-acetate (R06989, EC 5.5.1.1). Catalysed by muconate cycloisomerase: OTEC02_08260.
(3) (S)-5-Oxo-2,5-dihydrofuran-2-acetate <=> 2-Oxo-2,3-dihydrofuran-5-acetate (R06990, EC 5.3.3.4). Catalysed by muconolactone D-isomerase: OTEC02_08255.
(4) 2-Oxo-2,3-dihydrofuran-5-acetate => 3-Oxoadipate. 2-Oxo-2,3-dihydrofuran-5-acetate + H2O <=> 3-Oxoadipate (R02991, EC 3.1.1.24). Catalysed by 3-oxoadipate enol-lactonase: OTEC02_08045, OTEC02_08230.

Reaction sequence 2:
(1) Benzene => Phenol. Benzene + Oxygen + NADH + H+ <=> Phenol + NAD+ + H2O (R10042, EC 1.14.13.244). Catalysed by phenol/toluene 2-monooxygenase (NADH) P3/A3: OTEC02_12955; phenol/toluene 2-monooxygenase (NADH) P1/A1: OTEC02_12945; phenol/toluene 2-monooxygenase (NADH) P2/A2: OTEC02_12950; phenol/toluene 2-monooxygenase (NADH) P4/A4: OTEC02_12960; phenol/toluene 2-monooxygenase (NADH) P5/A5: OTEC02_12965; phenol/toluene 2-monooxygenase (NADH) P0/A0: OTEC02_12940.
(2) Phenol => Catechol. Phenol + Oxygen + NADH + H+ <=> Catechol + NAD+ + H2O (R10043, EC 1.14.13.244). Catalysed by phenol/toluene 2-monooxygenase (NADH) P3/A3: OTEC02_12955; phenol/toluene 2-monooxygenase (NADH) P1/A1: OTEC02_12945; phenol/toluene 2-monooxygenase (NADH) P2/A2: OTEC02_12950; phenol/toluene 2-monooxygenase (NADH) P4/A4: OTEC02_12960; phenol/toluene 2-monooxygenase (NADH) P5/A5: OTEC02_12965; phenol/toluene 2-monooxygenase (NADH) P0/A0: OTEC02_12940.

Reaction sequence 3 (genes listed for only part of it):
(1) Catechol => 2-Hydroxymuconate semialdehyde. Reaction R00816. No gene is listed for this step.
(2) 2-Hydroxymuconate semialdehyde => 2-Hydroxymuconate. Reaction R02762. No gene is listed for this step.
(3) 2-Hydroxymuconate <=> gamma-Oxalocrotonate (R03966, EC 5.3.2.6). Catalysed by 4-oxalocrotonate tautomerase: OTEC02_07235.
(4) gamma-Oxalocrotonate => 2-Hydroxy-2,4-pentadienoate. Reaction R02602. No gene is listed for this step.
Alternative to steps 2-4: 2-Hydroxymuconate semialdehyde => 2-Hydroxy-2,4-pentadienoate. 2-Hydroxy-2,4-pentadienoate + Formate <=> 2-Hydroxymuconate semialdehyde + H2O (R02604, EC 3.7.1.9). Catalysed by 2-hydroxymuconate-semialdehyde hydrolase: OTEC02_08830.
(5) 2-Hydroxy-2,4-pentadienoate => 4-Hydroxy-2-oxopentanoate. 2-Hydroxy-2,4-pentadienoate + H2O <=> 4-Hydroxy-2-oxopentanoate (R02601, EC 4.2.1.80). Catalysed by 2-keto-4-pentenoate hydratase: OTEC02_08810.
(6) 4-Hydroxy-2-oxopentanoate => Pyruvate + Acetaldehyde. Acetaldehyde + Pyruvate <=> 4-Hydroxy-2-oxopentanoate (R00750, EC 4.1.3.39). Catalysed by 4-hydroxy-2-oxovalerate/4-hydroxy-2-oxohexanoate aldolase: OTEC02_08820.
(7) Acetaldehyde => Acetyl-CoA. Acetaldehyde + CoA + NAD+ <=> Acetyl-CoA + NADH + H+ (R00228, EC 1.2.1.10). Catalysed by acetaldehyde/propanal dehydrogenase: OTEC02_08815.
(8) New starting compound: 4-Methylcatechol => 2-Hydroxy-5-methyl-cis,cis-muconic semialdehyde. Reaction R05295. No gene is listed for this step.
(9) 2-Hydroxy-5-methyl-cis,cis-muconic semialdehyde => 2-Hydroxy-5-methyl-cis,cis-muconate. Reaction R05353. No gene is listed for this step.
(10) 2-Hydroxy-5-methyl-cis,cis-muconate <=> 2-Oxo-5-methyl-cis-muconate (R05389, EC 5.3.2.6). Catalysed by 4-oxalocrotonate tautomerase: OTEC02_07235.
(11) 2-Oxo-5-methyl-cis-muconate => 2-Hydroxy-cis-hex-2,4-dienoate. Reaction R05374. No gene is listed for this step.
Alternative to steps 9-11: 2-Hydroxy-5-methyl-cis,cis-muconic semialdehyde => 2-Hydroxy-cis-hex-2,4-dienoate. 2-Hydroxy-5-methyl-cis,cis-muconic semialdehyde + H2O <=> Formate + 2-Hydroxy-cis-hex-2,4-dienoate (R05865, EC 3.7.1.9). Catalysed by 2-hydroxymuconate-semialdehyde hydrolase: OTEC02_08830.
(12) 2-Hydroxy-cis-hex-2,4-dienoate => 4-Hydroxy-2-oxohexanoic acid. Reaction R05864. No gene is listed for this step.
(13) 4-Hydroxy-2-oxohexanoic acid => Pyruvate + Propanal. Propanal + Pyruvate <=> 4-Hydroxy-2-oxohexanoic acid (R05298, EC 4.1.3.43). Catalysed by 4-hydroxy-2-oxovalerate/4-hydroxy-2-oxohexanoate aldolase: OTEC02_08820.
(14) Propanal => Propanoyl-CoA. Propanal + NAD+ + CoA <=> Propanoyl-CoA + NADH + H+ (R09097, EC 1.2.1.87). Catalysed by acetaldehyde/propanal dehydrogenase: OTEC02_08815.

Reaction sequence 4:
(1) Benzoate => (1R,6S)-1,6-Dihydroxycyclohexa-2,4-diene-1-carboxylate. Benzoate + NADH + H+ + Oxygen <=> (1R,6S)-1,6-Dihydroxycyclohexa-2,4-diene-1-carboxylate + NAD+ (R05621, EC 1.14.12.10). Catalysed by benzoate/toluate 1,2-dioxygenase subunit alpha: OTEC02_12985; benzoate/toluate 1,2-dioxygenase reductase component: OTEC02_12995.
(2) (1R,6S)-1,6-Dihydroxycyclohexa-2,4-diene-1-carboxylate => Catechol. (1R,6S)-1,6-Dihydroxycyclohexa-2,4-diene-1-carboxylate + NAD+ <=> Catechol + NADH + CO2 + H+ (R00813, EC 1.3.1.25). Catalysed by dihydroxycyclohexadiene carboxylate dehydrogenase: OTEC02_13000.
(3) New starting compound: Toluate => cis-1,2-Dihydroxy-4-methylcyclohexa-3,5-diene-1-carboxylate. Toluate + Oxygen + NADH + H+ <=> cis-1,2-Dihydroxy-4-methylcyclohexa-3,5-diene-1-carboxylate + NAD+ (R05290, EC 1.14.12.-). Catalysed by benzoate/toluate 1,2-dioxygenase subunit alpha: OTEC02_12985; benzoate/toluate 1,2-dioxygenase reductase component: OTEC02_12995.
(4) cis-1,2-Dihydroxy-4-methylcyclohexa-3,5-diene-1-carboxylate => 4-Methylcatechol. cis-1,2-Dihydroxy-4-methylcyclohexa-3,5-diene-1-carboxylate + NAD+ <=> 4-Methylcatechol + CO2 + NADH + H+ (R05292, EC 1.3.1.67). Catalysed by dihydroxycyclohexadiene carboxylate dehydrogenase: OTEC02_13000.
(5) New starting compound: o-Toluate => 1,2-Dihydroxy-6-methylcyclohexa-3,5-dienecarboxylate. o-Toluate + Oxygen + NADH + H+ <=> 1,2-Dihydroxy-6-methylcyclohexa-3,5-dienecarboxylate + NAD+ (R05428, EC 1.14.12.-). Catalysed by benzoate/toluate 1,2-dioxygenase subunit alpha: OTEC02_12985; benzoate/toluate 1,2-dioxygenase reductase component: OTEC02_12995.
(6) 1,2-Dihydroxy-6-methylcyclohexa-3,5-dienecarboxylate => 2,3-Dihydroxytoluene. 1,2-Dihydroxy-6-methylcyclohexa-3,5-dienecarboxylate + NAD+ <=> 2,3-Dihydroxytoluene + NADH + CO2 + H+ (R05314, EC 1.3.1.68). Catalysed by dihydroxycyclohexadiene carboxylate dehydrogenase: OTEC02_13000.
(7) New starting compound: m-Methylbenzoate => 1,6-Dihydroxy-5-methylcyclohexa-2,4-dienecarboxylate. m-Methylbenzoate + NADH + Oxygen + H+ <=> 1,6-Dihydroxy-5-methylcyclohexa-2,4-dienecarboxylate + NAD+ (R05665, EC 1.14.12.-). Catalysed by benzoate/toluate 1,2-dioxygenase subunit alpha: OTEC02_12985; benzoate/toluate 1,2-dioxygenase reductase component: OTEC02_12995.
(8) 1,6-Dihydroxy-5-methylcyclohexa-2,4-dienecarboxylate => 2,3-Dihydroxytoluene. 1,6-Dihydroxy-5-methylcyclohexa-2,4-dienecarboxylate + NAD+ <=> 2,3-Dihydroxytoluene + CO2 + NADH + H+ (R05309, EC 1.3.1.-). Catalysed by dihydroxycyclohexadiene carboxylate dehydrogenase: OTEC02_13000.

Reaction sequence 5 (genes listed for only part of it):
(1) trans-Cinnamate => cis-3-(3-Carboxyethenyl)-3,5-cyclohexadiene-1,2-diol. trans-Cinnamate + Oxygen + NADH + H+ <=> cis-3-(3-Carboxyethenyl)-3,5-cyclohexadiene-1,2-diol + NAD+ (R06783, EC 1.14.12.19). Catalysed by 3-phenylpropionate/trans-cinnamate dioxygenase ferredoxin reductase component: OTEC02_08865, OTEC02_14130; 3-phenylpropionate/trans-cinnamate dioxygenase subunit alpha: OTEC02_08840; 3-phenylpropionate/trans-cinnamate dioxygenase subunit beta: OTEC02_08845; 3-phenylpropionate/trans-cinnamate dioxygenase ferredoxin component: OTEC02_06295, OTEC02_08850.
(2) cis-3-(3-Carboxyethenyl)-3,5-cyclohexadiene-1,2-diol => trans-2,3-Dihydroxycinnamate. cis-3-(3-Carboxyethenyl)-3,5-cyclohexadiene-1,2-diol + NAD+ <=> trans-2,3-Dihydroxycinnamate + NADH + H+ (R06785, EC 1.3.1.87). Catalysed by 2,3-dihydroxy-2,3-dihydrophenylpropionate dehydrogenase: OTEC02_08855.
(3) From the substrate of step 1: trans-Cinnamate => trans-3-Hydroxycinnamate. Reaction R06781. No gene is listed for this step.
(4) trans-3-Hydroxycinnamate => trans-2,3-Dihydroxycinnamate. trans-3-Hydroxycinnamate + Oxygen + NADH + H+ <=> trans-2,3-Dihydroxycinnamate + H2O + NAD+ (R06787, EC 1.14.13.127). Catalysed by 3-(3-hydroxy-phenyl)propionate hydroxylase: mhpA (OTEC02_08885).
(5) trans-2,3-Dihydroxycinnamate => 2-Hydroxy-6-ketononatrienedioate. trans-2,3-Dihydroxycinnamate + Oxygen <=> 2-Hydroxy-6-ketononatrienedioate (R06788, EC 1.13.11.16). Catalysed by 2,3-dihydroxyphenylpropionate 1,2-dioxygenase: OTEC02_08860.
(6) 2-Hydroxy-6-ketononatrienedioate => 2-Hydroxy-2,4-pentadienoate. Reaction R06789. No gene is listed for this step.
(7) 2-Hydroxy-2,4-pentadienoate => 4-Hydroxy-2-oxopentanoate. Reaction R02601 (OTEC02_08810), as in step 5 of reaction sequence 3.
(8) 4-Hydroxy-2-oxopentanoate => Acetaldehyde. Reaction R00750 (OTEC02_08820), as in step 6 of reaction sequence 3.
(9) Acetaldehyde => Acetyl-CoA. Reaction R00228 (OTEC02_08815), as in step 7 of reaction sequence 3.

Further reactions:
4-Methylbenzyl alcohol => p-Tolualdehyde. 4-Methylbenzyl alcohol + NAD+ <=> p-Tolualdehyde + NADH + H+ (R05282, EC 1.1.1.90). Catalysed by aryl-alcohol dehydrogenase: OTEC02_08405.
2-Methylbenzyl alcohol => 2-Methylbenzaldehyde. 2-Methylbenzyl alcohol + NAD+ <=> 2-Methylbenzaldehyde + NADH + H+ (R05348, EC 1.1.1.90). Catalysed by aryl-alcohol dehydrogenase: OTEC02_08405.
3-Methylbenzyl alcohol => 3-Methylbenzaldehyde. 3-Methylbenzyl alcohol + NAD+ <=> 3-Methylbenzaldehyde + NADH + H+ (R05347, EC 1.1.1.90). Catalysed by aryl-alcohol dehydrogenase: OTEC02_08405.
5-Carboxymethyl-2-hydroxymuconate <=> 5-Carboxy-2-oxohept-3-enedioate (R04379, EC 5.3.3.10). Catalysed by 5-carboxymethyl-2-hydroxymuconate isomerase: OTEC02_06890.
Benzyl alcohol => Benzaldehyde. Benzyl alcohol + NAD+ <=> Benzaldehyde + NADH + H+ (R01763, EC 1.1.1.90). Catalysed by aryl-alcohol dehydrogenase: OTEC02_08405.
2-Hydroxycyclohexane-1-carbonyl-CoA => 2-Oxocyclohexane-1-carbonyl-CoA. 2-Hydroxycyclohexane-1-carbonyl-CoA + NAD+ <=> 2-Oxocyclohexane-1-carbonyl-CoA + NADH + H+ (R05582, EC 1.1.1.-). Catalysed by 2-hydroxycyclohexanecarboxyl-CoA dehydrogenase: OTEC02_08675.
2-Oxocyclohexane-1-carbonyl-CoA => Pimeloyl-CoA. 2-Oxocyclohexane-1-carbonyl-CoA + H2O <=> Pimeloyl-CoA (R05592, EC 3.1.2.-). Catalysed by 2-ketocyclohexanecarboxyl-CoA hydrolase: OTEC02_08680.
4-Methylcatechol => 3-Methyl-cis,cis-hexadienedioate. 4-Methylcatechol + Oxygen <=> 3-Methyl-cis,cis-hexadienedioate (R05299, EC 1.13.11.1). Catalysed by catechol 1,2-dioxygenase: OTEC02_08250.
3-Methyl-cis,cis-hexadienedioate <=> 3-Methylmuconolactone (R09229, EC 5.5.1.1). Catalysed by muconate cycloisomerase: OTEC02_08260.
Toluate => cis-1,2-Dihydroxy-4-methylcyclohexa-3,5-diene-1-carboxylate. Toluate + Oxygen + NADPH + H+ <=> cis-1,2-Dihydroxy-4-methylcyclohexa-3,5-diene-1-carboxylate + NADP+ (R05291, EC 1.14.12.-). Catalysed by benzoate/toluate 1,2-dioxygenase subunit alpha: OTEC02_12985; benzoate/toluate 1,2-dioxygenase reductase component: OTEC02_12995.
cis-1,2-Dihydroxy-4-methylcyclohexa-3,5-diene-1-carboxylate => 4-Methylcatechol. cis-1,2-Dihydroxy-4-methylcyclohexa-3,5-diene-1-carboxylate + NADP+ <=> 4-Methylcatechol + CO2 + NADPH + H+ (R05293, EC 1.3.1.67). Catalysed by dihydroxycyclohexadiene carboxylate dehydrogenase: OTEC02_13000.
3,4-Dihydroxybenzoate => 3-Carboxy-cis,cis-muconate. 3,4-Dihydroxybenzoate + Oxygen <=> 3-Carboxy-cis,cis-muconate (R01631, EC 1.13.11.3). Catalysed by protocatechuate 3,4-dioxygenase, alpha subunit: OTEC02_08065; protocatechuate 3,4-dioxygenase, beta subunit: OTEC02_08060.
3-Carboxy-cis,cis-muconate => 2-Carboxy-2,5-dihydro-5-oxofuran-2-acetate. 2-Carboxy-2,5-dihydro-5-oxofuran-2-acetate <=> 3-Carboxy-cis,cis-muconate (R03307, EC 5.5.1.2). Catalysed by 3-carboxy-cis,cis-muconate cycloisomerase: OTEC02_08040.
2-Carboxy-2,5-dihydro-5-oxofuran-2-acetate => 2-Oxo-2,3-dihydrofuran-5-acetate. 2-Carboxy-2,5-dihydro-5-oxofuran-2-acetate <=> 2-Oxo-2,3-dihydrofuran-5-acetate + CO2 (R03470, EC 4.1.1.44). Catalysed by 4-carboxymuconolactone decarboxylase: OTEC02_05600, OTEC02_08055, OTEC02_11510.
4-Hydroxybenzoate => 3,4-Dihydroxybenzoate. 4-Hydroxybenzoate + Oxygen + NADPH + H+ <=> 3,4-Dihydroxybenzoate + NADP+ + H2O (R01298, EC 1.14.13.2). Catalysed by p-hydroxybenzoate 3-monooxygenase: OTEC02_11500.
Benzoate => (1R,6S)-1,6-Dihydroxycyclohexa-2,4-diene-1-carboxylate. Benzoate + NADPH + H+ + Oxygen <=> (1R,6S)-1,6-Dihydroxycyclohexa-2,4-diene-1-carboxylate + NADP+ (R05622, EC 1.14.12.10). Catalysed by benzoate/toluate 1,2-dioxygenase subunit alpha: OTEC02_12985; benzoate/toluate 1,2-dioxygenase reductase component: OTEC02_12995.
Toluene => o-Cresol. Toluene + Oxygen + NADH + H+ <=> o-Cresol + NAD+ + H2O (R03560, EC 1.14.13.243). Catalysed by phenol/toluene 2-monooxygenase (NADH) P3/A3: OTEC02_12955; phenol/toluene 2-monooxygenase (NADH) P1/A1: OTEC02_12945; phenol/toluene 2-monooxygenase (NADH) P2/A2: OTEC02_12950; phenol/toluene 2-monooxygenase (NADH) P4/A4: OTEC02_12960; phenol/toluene 2-monooxygenase (NADH) P5/A5: OTEC02_12965; phenol/toluene 2-monooxygenase (NADH) P0/A0: OTEC02_12940.
o-Cresol => 2,3-Dihydroxytoluene. o-Cresol + Oxygen + NADH + H+ <=> 2,3-Dihydroxytoluene + NAD+ + H2O (R03608, EC 1.14.13.243). Catalysed by phenol/toluene 2-monooxygenase (NADH) P3/A3: OTEC02_12955; phenol/toluene 2-monooxygenase (NADH) P1/A1: OTEC02_12945; phenol/toluene 2-monooxygenase (NADH) P2/A2: OTEC02_12950; phenol/toluene 2-monooxygenase (NADH) P4/A4: OTEC02_12960; phenol/toluene 2-monooxygenase (NADH) P5/A5: OTEC02_12965; phenol/toluene 2-monooxygenase (NADH) P0/A0: OTEC02_12940.
Salicylate => Catechol. Salicylate + Oxygen + NADH + H+ <=> Catechol + CO2 + NAD+ + H2O (R00818, EC 1.14.13.1). Catalysed by salicylate hydroxylase: OTEC02_06330.
2-Hydroxy-6-oxoocta-2,4,7-trienoate => Acrylic acid + 2-Hydroxy-2,4-pentadienoate. 2-Hydroxy-6-oxoocta-2,4,7-trienoate + H2O <=> 2-Hydroxy-2,4-pentadienoate + Acrylic acid (R05362, EC 3.7.1.9). Catalysed by 2-hydroxymuconate-semialdehyde hydrolase: OTEC02_08830.
2-Chloromaleylacetate => 2-Maleylacetate. 2-Chloromaleylacetate + NADH <=> 2-Maleylacetate + NAD+ + Cl- (R05355, EC 1.3.1.32). Catalysed by maleylacetate reductase: OTEC02_08740.
1-Hydroxy-2-naphthoate => Naphthalene-1,2-diol. 1-Hydroxy-2-naphthoate + NADH + H+ + Oxygen <=> Naphthalene-1,2-diol + CO2 + NAD+ + H2O (R05632, EC 1.14.13.1). Catalysed by salicylate hydroxylase: OTEC02_06330.
3-(3-Hydroxyphenyl)propanoic acid => 3-(2,3-Dihydroxyphenyl)propanoate. 3-(3-Hydroxyphenyl)propanoic acid + Oxygen + NADH + H+ <=> 3-(2,3-Dihydroxyphenyl)propanoate + H2O + NAD+ (R06786, EC 1.14.13.127). Catalysed by 3-(3-hydroxy-phenyl)propionate hydroxylase: mhpA.
3-(2,3-Dihydroxyphenyl)propanoate => 2-Hydroxy-6-oxonona-2,4-diene-1,9-dioate. 3-(2,3-Dihydroxyphenyl)propanoate + Oxygen <=> 2-Hydroxy-6-oxonona-2,4-diene-1,9-dioate (R04376, EC 1.13.11.16). Catalysed by 2,3-dihydroxyphenylpropionate 1,2-dioxygenase: OTEC02_08860.
Phenylpropanoate => cis-3-(Carboxy-ethyl)-3,5-cyclo-hexadiene-1,2-diol. Phenylpropanoate + Oxygen + NADH + H+ <=> cis-3-(Carboxy-ethyl)-3,5-cyclo-hexadiene-1,2-diol + NAD+ (R06782, EC 1.14.12.19). Catalysed by 3-phenylpropionate/trans-cinnamate dioxygenase ferredoxin reductase component: OTEC02_08865, OTEC02_14130; 3-phenylpropionate/trans-cinnamate dioxygenase subunit alpha: OTEC02_08840; 3-phenylpropionate/trans-cinnamate dioxygenase subunit beta: OTEC02_08845; 3-phenylpropionate/trans-cinnamate dioxygenase ferredoxin component: OTEC02_06295, OTEC02_08850.
cis-3-(Carboxy-ethyl)-3,5-cyclo-hexadiene-1,2-diol => 3-(2,3-Dihydroxyphenyl)propanoate. cis-3-(Carboxy-ethyl)-3,5-cyclo-hexadiene-1,2-diol + NAD+ <=> 3-(2,3-Dihydroxyphenyl)propanoate + NADH + H+ (R06784, EC 1.3.1.87). Catalysed by 2,3-dihydroxy-2,3-dihydrophenylpropionate dehydrogenase: OTEC02_08855.
3-Methylsalicylate => 2,3-Dihydroxytoluene. 3-Methylsalicylate + Oxygen + NADH + H+ <=> 2,3-Dihydroxytoluene + NAD+ + CO2 + H2O (R06915, EC 1.14.13.1). Catalysed by salicylate hydroxylase: OTEC02_06330.
1-Hydroxymethylnaphthalene => 1-Naphthaldehyde. 1-Hydroxymethylnaphthalene + NAD+ <=> 1-Naphthaldehyde + NADH + H+ (R06917, EC 1.1.1.1). Catalysed by S-(hydroxymethyl)glutathione dehydrogenase / alcohol dehydrogenase: OTEC02_09370; alcohol dehydrogenase: OTEC02_06880.
(2-Naphthyl)methanol => 2-Naphthaldehyde. (2-Naphthyl)methanol + NAD+ <=> 2-Naphthaldehyde + NADH + H+ (R06927, EC 1.1.1.1). Catalysed by S-(hydroxymethyl)glutathione dehydrogenase / alcohol dehydrogenase: OTEC02_09370; alcohol dehydrogenase: OTEC02_06880.
2-Bromomaleylacetate => 2-Maleylacetate. 2-Bromomaleylacetate + NADH + H+ <=> 2-Maleylacetate + NAD+ + Bromide (R07781, EC 1.3.1.32). Catalysed by maleylacetate reductase: OTEC02_08740.
2-Fluorobenzoate => 6-Fluorocyclohexadiene-cis,cis-1,2-diol-1-carboxylate. 2-Fluorobenzoate + NADH + H+ + Oxygen <=> 6-Fluorocyclohexadiene-cis,cis-1,2-diol-1-carboxylate + NAD+ (R08101, EC 1.14.12.10). Catalysed by benzoate/toluate 1,2-dioxygenase subunit alpha: OTEC02_12985; benzoate/toluate 1,2-dioxygenase reductase component: OTEC02_12995.
3-Fluorobenzoate => 5-Fluorocyclohexadiene-cis,cis-1,2-diol-1-carboxylate. 3-Fluorobenzoate + NADH + H+ + Oxygen <=> 5-Fluorocyclohexadiene-cis,cis-1,2-diol-1-carboxylate + NAD+ (R08109, EC 1.14.12.10). Catalysed by benzoate/toluate 1,2-dioxygenase subunit alpha: OTEC02_12985; benzoate/toluate 1,2-dioxygenase reductase component: OTEC02_12995.
5-Fluorocyclohexadiene-cis,cis-1,2-diol-1-carboxylate => 4-Fluorocatechol. 5-Fluorocyclohexadiene-cis,cis-1,2-diol-1-carboxylate + NAD+ <=> 4-Fluorocatechol + NADH + CO2 + H+ (R08112, EC 1.3.1.25). Catalysed by dihydroxycyclohexadiene carboxylate dehydrogenase: OTEC02_13000.
4-Fluorobenzoate => 4-Fluorocyclohexadiene-cis,cis-1,2-diol-1-carboxylate. 4-Fluorobenzoate + NADH + H+ + Oxygen <=> 4-Fluorocyclohexadiene-cis,cis-1,2-diol-1-carboxylate + NAD+ (R08110, EC 1.14.12.10). Catalysed by benzoate/toluate 1,2-dioxygenase subunit alpha: OTEC02_12985; benzoate/toluate 1,2-dioxygenase reductase component: OTEC02_12995.
4-Fluorocyclohexadiene-cis,cis-1,2-diol-1-carboxylate => 4-Fluorocatechol. 4-Fluorocyclohexadiene-cis,cis-1,2-diol-1-carboxylate + NAD+ <=> 4-Fluorocatechol + NADH + CO2 + H+ (R08113, EC 1.3.1.25). Catalysed by dihydroxycyclohexadiene carboxylate dehydrogenase: OTEC02_13000.

Name of this pathway: Degradation of aromatic compounds - Acinetobacter lactucae
KEGG pathway alc01220
Class: Pathway map

Microorganisms are known to be capable of degrading diverse chemical substances including man-made chemicals in the environment that are mostly aromatic compounds. This diagram illustrates combination patterns of reaction modules for biodegradation of aromatic compounds, consisting of three main types of ring dihydroxylation modules, followed by meta- or ortho-cleavage modules, together with an optional preprocessing module for converting methyl group to carboxyl group on the aromatic ring.

Modules complete in this genome:
Benzene degradation, benzene => catechol (M00548)
Catechol ortho-cleavage, catechol => 3-oxoadipate (M00568)
